modelSCE_Amylase (edkerk/pcSecYeastSpecies): Reactions with no subsystem (part 124 of 132)
Organism: Saccharomyces cerevisiae S288C
21266 reactions and 874 genes.

20691. r_YMR121C_subunit_degradation
   265 H2O + 265 ATP + YMR121C_subunit -> 265 H+ + 265 phosphate + 9 L-glutamate + 2 L-methionine + 15 L-alanine + 9 L-glutamine + 265 ADP + 5 L-aspartate + 13 L-glycine + 33 L-arginine + 13 L-asparagine + 6 L-serine + L-cysteine + 5 L-histidine + 6 L-isoleucine + 7 L-proline + 10 L-threonine + 5 L-tryptophan + 12 L-tyrosine + 13 L-leucine + 22 L-lysine + 4 L-phenylalanine + 15 L-valine  (cytoplasm)

20692. YMR142C folding into c (YMR142C_folding_c)
   YMR142C_peptide -> YMR142C_folding  (cytoplasm)

20693. YMR142C Misfolding (YMR142C_misfold_c)
   YMR142C_folding -> YMR142C_misfolding  (cytoplasm)

20694. YMR142C Misfolding (YMR142C_degradation_misfolding_c)
   YMR142C_misfolding -> YMR142C_subunit  (cytoplasm)

20695. r_YMR142C_subunit_degradation
   258 H2O + 258 ATP + YMR142C_subunit -> 258 H+ + 258 phosphate + 14 L-glutamate + 2 L-methionine + 33 L-alanine + 9 L-glutamine + 258 ADP + 7 L-aspartate + 8 L-glycine + 26 L-arginine + 8 L-asparagine + 6 L-serine + 4 L-histidine + 10 L-isoleucine + 9 L-proline + 7 L-threonine + L-tryptophan + 3 L-tyrosine + 11 L-leucine + 20 L-lysine + 8 L-phenylalanine + 14 L-valine  (cytoplasm)

20696. YMR143W folding into c (YMR143W_folding_c)
   YMR143W_peptide -> YMR143W_folding  (cytoplasm)

20697. YMR143W Misfolding (YMR143W_misfold_c)
   YMR143W_folding -> YMR143W_misfolding  (cytoplasm)

20698. YMR143W Misfolding (YMR143W_degradation_misfolding_c)
   YMR143W_misfolding -> YMR143W_subunit  (cytoplasm)

20699. r_YMR143W_subunit_degradation
   185 H2O + 185 ATP + YMR143W_subunit -> 185 H+ + 185 phosphate + 6 L-glutamate + 2 L-methionine + 12 L-alanine + 6 L-glutamine + 185 ADP + 5 L-aspartate + 12 L-glycine + 10 L-arginine + 3 L-asparagine + 11 L-serine + 3 L-histidine + 8 L-isoleucine + 6 L-proline + 6 L-threonine + 6 L-tyrosine + 11 L-leucine + 17 L-lysine + 6 L-phenylalanine + 14 L-valine  (cytoplasm)

20700. YMR194W folding into c (YMR194W_folding_c)
   YMR194W_peptide -> YMR194W_folding  (cytoplasm)

20701. YMR194W Misfolding (YMR194W_misfold_c)
   YMR194W_folding -> YMR194W_misfolding  (cytoplasm)

20702. YMR194W Misfolding (YMR194W_degradation_misfolding_c)
   YMR194W_misfolding -> YMR194W_subunit  (cytoplasm)

20703. r_YMR194W_subunit_degradation
   130 H2O + 130 ATP + YMR194W_subunit -> 130 H+ + 130 phosphate + 5 L-glutamate + 4 L-methionine + 11 L-alanine + 130 ADP + L-aspartate + 7 L-glycine + 12 L-arginine + 5 L-asparagine + 8 L-serine + L-histidine + 8 L-isoleucine + 3 L-proline + 6 L-threonine + 2 L-tyrosine + 6 L-leucine + 14 L-lysine + 2 L-phenylalanine + 6 L-valine  (cytoplasm)

20704. YMR230W folding into c (YMR230W_folding_c)
   YMR230W_peptide -> YMR230W_folding  (cytoplasm)

20705. YMR230W Misfolding (YMR230W_misfold_c)
   YMR230W_folding -> YMR230W_misfolding  (cytoplasm)

20706. YMR230W Misfolding (YMR230W_degradation_misfolding_c)
   YMR230W_misfolding -> YMR230W_subunit  (cytoplasm)

20707. r_YMR230W_subunit_degradation
   136 H2O + 136 ATP + YMR230W_subunit -> 136 H+ + 136 phosphate + 10 L-glutamate + 3 L-methionine + 3 L-alanine + 10 L-glutamine + 136 ADP + 2 L-aspartate + 4 L-glycine + 6 L-arginine + 5 L-asparagine + 4 L-serine + 3 L-histidine + 5 L-isoleucine + 5 L-proline + 6 L-threonine + L-tryptophan + 11 L-tyrosine + 9 L-leucine + 9 L-lysine + 3 L-phenylalanine + 7 L-valine  (cytoplasm)

20708. YMR242C folding into c (YMR242C_folding_c)
   YMR242C_peptide -> YMR242C_folding  (cytoplasm)

20709. YMR242C Misfolding (YMR242C_misfold_c)
   YMR242C_folding -> YMR242C_misfolding  (cytoplasm)

20710. YMR242C Misfolding (YMR242C_degradation_misfolding_c)
   YMR242C_misfolding -> YMR242C_subunit  (cytoplasm)

20711. r_YMR242C_subunit_degradation
   223 H2O + 223 ATP + YMR242C_subunit -> 223 H+ + 223 phosphate + 10 L-glutamate + 5 L-methionine + 12 L-alanine + 7 L-glutamine + 223 ADP + 5 L-aspartate + 4 L-glycine + 16 L-arginine + 5 L-asparagine + 12 L-serine + 7 L-histidine + 10 L-isoleucine + 7 L-proline + 9 L-threonine + 2 L-tryptophan + 9 L-tyrosine + 9 L-leucine + 19 L-lysine + 10 L-phenylalanine + 15 L-valine  (cytoplasm)

20712. YMR285C folding into c (YMR285C_folding_c)
   YMR285C_peptide -> YMR285C_folding  (cytoplasm)

20713. YMR285C Misfolding (YMR285C_misfold_c)
   YMR285C_folding -> YMR285C_misfolding  (cytoplasm)

20714. YMR285C Misfolding (YMR285C_degradation_misfolding_c)
   YMR285C_misfolding -> YMR285C_subunit  (cytoplasm)

20715. r_YMR285C_subunit_degradation
   669 H2O + 669 ATP + YMR285C_subunit -> 669 H+ + 669 phosphate + 39 L-glutamate + 15 L-methionine + 23 L-alanine + 21 L-glutamine + 669 ADP + 35 L-aspartate + 30 L-glycine + 26 L-arginine + 26 L-asparagine + 33 L-serine + 10 L-cysteine + 19 L-histidine + 18 L-isoleucine + 24 L-proline + 21 L-threonine + 8 L-tryptophan + 19 L-tyrosine + 42 L-leucine + 50 L-lysine + 24 L-phenylalanine + 33 L-valine  (cytoplasm)

20716. YMR314W folding into c (YMR314W_folding_c)
   YMR314W_peptide -> YMR314W_folding  (cytoplasm)

20717. YMR314W Misfolding (YMR314W_misfold_c)
   YMR314W_folding -> YMR314W_misfolding  (cytoplasm)

20718. YMR314W Misfolding (YMR314W_degradation_misfolding_c)
   YMR314W_misfolding -> YMR314W_subunit  (cytoplasm)

20719. r_YMR314W_subunit_degradation
   304 H2O + 304 ATP + YMR314W_subunit -> 304 H+ + 304 phosphate + 12 L-glutamate + 3 L-methionine + 20 L-alanine + 10 L-glutamine + 304 ADP + 14 L-aspartate + 21 L-glycine + 12 L-arginine + 11 L-asparagine + 17 L-serine + 3 L-cysteine + 4 L-histidine + 14 L-isoleucine + 6 L-proline + 14 L-threonine + 12 L-tyrosine + 26 L-leucine + 14 L-lysine + 7 L-phenylalanine + 15 L-valine  (cytoplasm)

20720. YNL067W folding into c (YNL067W_folding_c)
   YNL067W_peptide -> YNL067W_folding  (cytoplasm)

20721. YNL067W Misfolding (YNL067W_misfold_c)
   YNL067W_folding -> YNL067W_misfolding  (cytoplasm)

20722. YNL067W Misfolding (YNL067W_degradation_misfolding_c)
   YNL067W_misfolding -> YNL067W_subunit  (cytoplasm)

20723. r_YNL067W_subunit_degradation
   248 H2O + 248 ATP + YNL067W_subunit -> 248 H+ + 248 phosphate + 9 L-glutamate + 5 L-methionine + 7 L-alanine + 7 L-glutamine + 248 ADP + 12 L-aspartate + 12 L-glycine + 11 L-arginine + 13 L-asparagine + 8 L-serine + L-cysteine + 5 L-histidine + 18 L-isoleucine + 4 L-proline + 11 L-threonine + 6 L-tyrosine + 9 L-leucine + 20 L-lysine + 7 L-phenylalanine + 27 L-valine  (cytoplasm)

20724. YNL069C folding into c (YNL069C_folding_c)
   YNL069C_peptide -> YNL069C_folding  (cytoplasm)

20725. YNL069C Misfolding (YNL069C_misfold_c)
   YNL069C_folding -> YNL069C_misfolding  (cytoplasm)

20726. YNL069C Misfolding (YNL069C_degradation_misfolding_c)
   YNL069C_misfolding -> YNL069C_subunit  (cytoplasm)

20727. r_YNL069C_subunit_degradation
   257 H2O + 257 ATP + YNL069C_subunit -> 257 H+ + 257 phosphate + 8 L-glutamate + 3 L-methionine + 23 L-alanine + 5 L-glutamine + 257 ADP + 7 L-aspartate + 11 L-glycine + 17 L-arginine + 4 L-asparagine + 14 L-serine + 4 L-histidine + 8 L-isoleucine + 8 L-proline + 8 L-threonine + L-tryptophan + 8 L-tyrosine + 17 L-leucine + 26 L-lysine + 9 L-phenylalanine + 18 L-valine  (cytoplasm)

20728. YNL096C folding into c (YNL096C_folding_c)
   YNL096C_peptide -> YNL096C_folding  (cytoplasm)

20729. YNL096C Misfolding (YNL096C_misfold_c)
   YNL096C_folding -> YNL096C_misfolding  (cytoplasm)

20730. YNL096C Misfolding (YNL096C_degradation_misfolding_c)
   YNL096C_misfolding -> YNL096C_subunit  (cytoplasm)

20731. r_YNL096C_subunit_degradation
   247 H2O + 247 ATP + YNL096C_subunit -> 247 H+ + 247 phosphate + 12 L-glutamate + 3 L-methionine + 9 L-alanine + 13 L-glutamine + 247 ADP + 9 L-aspartate + 6 L-glycine + 13 L-arginine + 3 L-asparagine + 16 L-serine + 3 L-histidine + 12 L-isoleucine + 11 L-proline + 10 L-threonine + 4 L-tyrosine + 21 L-leucine + 20 L-lysine + 7 L-phenylalanine + 19 L-valine  (cytoplasm)

20732. YNL110C folding into c (YNL110C_folding_c)
   YNL110C_peptide -> YNL110C_folding  (cytoplasm)

20733. YNL110C Misfolding (YNL110C_misfold_c)
   YNL110C_folding -> YNL110C_misfolding  (cytoplasm)

20734. YNL110C Misfolding (YNL110C_degradation_misfolding_c)
   YNL110C_misfolding -> YNL110C_subunit  (cytoplasm)

20735. r_YNL110C_subunit_degradation
   286 H2O + 286 ATP + YNL110C_subunit -> 286 H+ + 286 phosphate + 28 L-glutamate + 6 L-methionine + 10 L-alanine + 9 L-glutamine + 286 ADP + 10 L-aspartate + 11 L-glycine + 8 L-arginine + 8 L-asparagine + 17 L-serine + 6 L-histidine + 10 L-isoleucine + 6 L-proline + 11 L-threonine + L-tryptophan + 7 L-tyrosine + 19 L-leucine + 38 L-lysine + 6 L-phenylalanine + 10 L-valine  (cytoplasm)

20736. YNL112W folding into c (YNL112W_folding_c)
   YNL112W_peptide -> YNL112W_folding  (cytoplasm)

20737. YNL112W Misfolding (YNL112W_misfold_c)
   YNL112W_folding -> YNL112W_misfolding  (cytoplasm)

20738. YNL112W Misfolding (YNL112W_degradation_misfolding_c)
   YNL112W_misfolding -> YNL112W_subunit  (cytoplasm)

20739. r_YNL112W_subunit_degradation
   709 H2O + 709 ATP + YNL112W_subunit -> 709 H+ + 709 phosphate + 31 L-glutamate + 13 L-methionine + 28 L-alanine + 26 L-glutamine + 709 ADP + 37 L-aspartate + 68 L-glycine + 48 L-arginine + 29 L-asparagine + 29 L-serine + 5 L-cysteine + 8 L-histidine + 36 L-isoleucine + 27 L-proline + 27 L-threonine + 7 L-tryptophan + 25 L-tyrosine + 34 L-leucine + 27 L-lysine + 15 L-phenylalanine + 27 L-valine  (cytoplasm)

20740. YNL162W folding into c (YNL162W_folding_c)
   YNL162W_peptide -> YNL162W_folding  (cytoplasm)

20741. YNL162W Misfolding (YNL162W_misfold_c)
   YNL162W_folding -> YNL162W_misfolding  (cytoplasm)

20742. YNL162W Misfolding (YNL162W_degradation_misfolding_c)
   YNL162W_misfolding -> YNL162W_subunit  (cytoplasm)

20743. r_YNL162W_subunit_degradation
   137 H2O + 137 ATP + YNL162W_subunit -> 137 H+ + 137 phosphate + 3 L-glutamate + 2 L-methionine + 6 L-alanine + 9 L-glutamine + 137 ADP + L-aspartate + 9 L-glycine + 8 L-arginine + L-asparagine + 2 L-serine + 5 L-cysteine + 4 L-histidine + 2 L-proline + 10 L-threonine + 3 L-tyrosine + 7 L-leucine + 23 L-lysine + 5 L-phenylalanine + 7 L-valine  (cytoplasm)

20744. YNL163C folding into c (YNL163C_folding_c)
   YNL163C_peptide -> YNL163C_folding  (cytoplasm)

20745. YNL163C Misfolding (YNL163C_misfold_c)
   YNL163C_folding -> YNL163C_misfolding  (cytoplasm)

20746. YNL163C Misfolding (YNL163C_degradation_misfolding_c)
   YNL163C_misfolding -> YNL163C_subunit  (cytoplasm)

20747. r_YNL163C_subunit_degradation
   1443 H2O + 1443 ATP + YNL163C_subunit -> 1443 H+ + 1443 phosphate + 102 L-glutamate + 25 L-methionine + 61 L-alanine + 42 L-glutamine + 1443 ADP + 71 L-aspartate + 61 L-glycine + 54 L-arginine + 48 L-asparagine + 92 L-serine + 17 L-cysteine + 21 L-histidine + 76 L-isoleucine + 51 L-proline + 52 L-threonine + 9 L-tryptophan + 22 L-tyrosine + 115 L-leucine + 71 L-lysine + 42 L-phenylalanine + 79 L-valine  (cytoplasm)

20748. YNL178W folding into c (YNL178W_folding_c)
   YNL178W_peptide -> YNL178W_folding  (cytoplasm)

20749. YNL178W Misfolding (YNL178W_misfold_c)
   YNL178W_folding -> YNL178W_misfolding  (cytoplasm)

20750. YNL178W Misfolding (YNL178W_degradation_misfolding_c)
   YNL178W_misfolding -> YNL178W_subunit  (cytoplasm)

20751. r_YNL178W_subunit_degradation
   312 H2O + 312 ATP + YNL178W_subunit -> 312 H+ + 312 phosphate + 22 L-glutamate + 7 L-methionine + 28 L-alanine + 7 L-glutamine + 312 ADP + 9 L-aspartate + 17 L-glycine + 20 L-arginine + 5 L-asparagine + 9 L-serine + L-cysteine + 2 L-histidine + 13 L-isoleucine + 11 L-proline + 13 L-threonine + 7 L-tyrosine + 19 L-leucine + 18 L-lysine + 8 L-phenylalanine + 25 L-valine  (cytoplasm)

20752. YNL224C folding into c (YNL224C_folding_c)
   YNL224C_peptide -> YNL224C_folding  (cytoplasm)

20753. YNL224C Misfolding (YNL224C_misfold_c)
   YNL224C_folding -> YNL224C_misfolding  (cytoplasm)

20754. YNL224C Misfolding (YNL224C_degradation_misfolding_c)
   YNL224C_misfolding -> YNL224C_subunit  (cytoplasm)

20755. r_YNL224C_subunit_degradation
   997 H2O + 997 ATP + YNL224C_subunit -> 997 H+ + 997 phosphate + 72 L-glutamate + 16 L-methionine + 34 L-alanine + 20 L-glutamine + 997 ADP + 63 L-aspartate + 51 L-glycine + 44 L-arginine + 50 L-asparagine + 71 L-serine + 3 L-cysteine + 19 L-histidine + 49 L-isoleucine + 36 L-proline + 33 L-threonine + 4 L-tryptophan + 24 L-tyrosine + 50 L-leucine + 68 L-lysine + 29 L-phenylalanine + 32 L-valine  (cytoplasm)

20756. YNL301C folding into c (YNL301C_folding_c)
   YNL301C_peptide -> YNL301C_folding  (cytoplasm)

20757. YNL301C Misfolding (YNL301C_misfold_c)
   YNL301C_folding -> YNL301C_misfolding  (cytoplasm)

20758. YNL301C Misfolding (YNL301C_degradation_misfolding_c)
   YNL301C_misfolding -> YNL301C_subunit  (cytoplasm)

20759. r_YNL301C_subunit_degradation
   241 H2O + 241 ATP + YNL301C_subunit -> 241 H+ + 241 phosphate + 5 L-glutamate + 3 L-methionine + 20 L-alanine + 4 L-glutamine + 241 ADP + 6 L-aspartate + 15 L-glycine + 22 L-arginine + 6 L-asparagine + 9 L-serine + L-cysteine + 5 L-histidine + 8 L-isoleucine + 9 L-proline + 13 L-threonine + 2 L-tyrosine + 15 L-leucine + 19 L-lysine + 9 L-phenylalanine + 16 L-valine  (cytoplasm)

20760. YNL302C folding into c (YNL302C_folding_c)
   YNL302C_peptide -> YNL302C_folding  (cytoplasm)

20761. YNL302C Misfolding (YNL302C_misfold_c)
   YNL302C_folding -> YNL302C_misfolding  (cytoplasm)

20762. YNL302C Misfolding (YNL302C_degradation_misfolding_c)
   YNL302C_misfolding -> YNL302C_subunit  (cytoplasm)

20763. r_YNL302C_subunit_degradation
   187 H2O + 187 ATP + YNL302C_subunit -> 187 H+ + 187 phosphate + 9 L-glutamate + 4 L-methionine + 14 L-alanine + 8 L-glutamine + 187 ADP + 8 L-aspartate + 15 L-glycine + 12 L-arginine + 5 L-asparagine + 10 L-serine + 2 L-histidine + 10 L-isoleucine + 5 L-proline + 2 L-threonine + L-tryptophan + 6 L-tyrosine + 8 L-leucine + 11 L-lysine + 3 L-phenylalanine + 12 L-valine  (cytoplasm)

20764. YOL038W folding into c (YOL038W_folding_c)
   YOL038W_peptide -> YOL038W_folding  (cytoplasm)

20765. YOL038W Misfolding (YOL038W_misfold_c)
   YOL038W_folding -> YOL038W_misfolding  (cytoplasm)

20766. YOL038W Misfolding (YOL038W_degradation_misfolding_c)
   YOL038W_misfolding -> YOL038W_subunit  (cytoplasm)

20767. r_YOL038W_subunit_degradation
   330 H2O + 330 ATP + YOL038W_subunit -> 330 H+ + 330 phosphate + 22 L-glutamate + 2 L-methionine + 13 L-alanine + 16 L-glutamine + 330 ADP + 13 L-aspartate + 15 L-glycine + 16 L-arginine + 7 L-asparagine + 23 L-serine + 4 L-cysteine + 4 L-histidine + 14 L-isoleucine + 10 L-proline + 17 L-threonine + L-tryptophan + 9 L-tyrosine + 18 L-leucine + 19 L-lysine + 6 L-phenylalanine + 26 L-valine  (cytoplasm)

20768. YOL039W folding into c (YOL039W_folding_c)
   YOL039W_peptide -> YOL039W_folding  (cytoplasm)

20769. YOL039W Misfolding (YOL039W_misfold_c)
   YOL039W_folding -> YOL039W_misfolding  (cytoplasm)

20770. YOL039W Misfolding (YOL039W_degradation_misfolding_c)
   YOL039W_misfolding -> YOL039W_subunit  (cytoplasm)

20771. r_YOL039W_subunit_degradation
   137 H2O + 137 ATP + YOL039W_subunit -> 137 H+ + 137 phosphate + 16 L-glutamate + 3 L-methionine + 22 L-alanine + 137 ADP + 8 L-aspartate + 10 L-glycine + 3 L-asparagine + 8 L-serine + 5 L-isoleucine + 3 L-proline + 3 L-threonine + 2 L-tyrosine + 10 L-leucine + 7 L-lysine + 2 L-phenylalanine + 5 L-valine  (cytoplasm)

20772. YOL040C folding into c (YOL040C_folding_c)
   YOL040C_peptide -> YOL040C_folding  (cytoplasm)

20773. YOL040C Misfolding (YOL040C_misfold_c)
   YOL040C_folding -> YOL040C_misfolding  (cytoplasm)

20774. YOL040C Misfolding (YOL040C_degradation_misfolding_c)
   YOL040C_misfolding -> YOL040C_subunit  (cytoplasm)

20775. r_YOL040C_subunit_degradation
   184 H2O + 184 ATP + YOL040C_subunit -> 184 H+ + 184 phosphate + 9 L-glutamate + 9 L-methionine + 14 L-alanine + 2 L-glutamine + 184 ADP + 2 L-aspartate + 10 L-glycine + 14 L-arginine + 5 L-asparagine + 7 L-serine + 4 L-histidine + 7 L-isoleucine + 9 L-proline + 8 L-threonine + 4 L-tyrosine + 9 L-leucine + 12 L-lysine + 7 L-phenylalanine + 11 L-valine  (cytoplasm)

20776. YOL120C folding into c (YOL120C_folding_c)
   YOL120C_peptide -> YOL120C_folding  (cytoplasm)

20777. YOL120C Misfolding (YOL120C_misfold_c)
   YOL120C_folding -> YOL120C_misfolding  (cytoplasm)

20778. YOL120C Misfolding (YOL120C_degradation_misfolding_c)
   YOL120C_misfolding -> YOL120C_subunit  (cytoplasm)

20779. r_YOL120C_subunit_degradation
   241 H2O + 241 ATP + YOL120C_subunit -> 241 H+ + 241 phosphate + 5 L-glutamate + 3 L-methionine + 20 L-alanine + 4 L-glutamine + 241 ADP + 6 L-aspartate + 15 L-glycine + 22 L-arginine + 6 L-asparagine + 9 L-serine + L-cysteine + 5 L-histidine + 8 L-isoleucine + 9 L-proline + 13 L-threonine + 2 L-tyrosine + 15 L-leucine + 19 L-lysine + 9 L-phenylalanine + 16 L-valine  (cytoplasm)

20780. YOL121C folding into c (YOL121C_folding_c)
   YOL121C_peptide -> YOL121C_folding  (cytoplasm)

20781. YOL121C Misfolding (YOL121C_misfold_c)
   YOL121C_folding -> YOL121C_misfolding  (cytoplasm)

20782. YOL121C Misfolding (YOL121C_degradation_misfolding_c)
   YOL121C_misfolding -> YOL121C_subunit  (cytoplasm)

20783. r_YOL121C_subunit_degradation
   187 H2O + 187 ATP + YOL121C_subunit -> 187 H+ + 187 phosphate + 9 L-glutamate + 4 L-methionine + 13 L-alanine + 8 L-glutamine + 187 ADP + 8 L-aspartate + 15 L-glycine + 12 L-arginine + 5 L-asparagine + 10 L-serine + 2 L-histidine + 10 L-isoleucine + 6 L-proline + 2 L-threonine + L-tryptophan + 6 L-tyrosine + 8 L-leucine + 11 L-lysine + 3 L-phenylalanine + 12 L-valine  (cytoplasm)

20784. YOL127W folding into c (YOL127W_folding_c)
   YOL127W_peptide -> YOL127W_folding  (cytoplasm)

20785. YOL127W Misfolding (YOL127W_misfold_c)
   YOL127W_folding -> YOL127W_misfolding  (cytoplasm)

20786. YOL127W Misfolding (YOL127W_degradation_misfolding_c)
   YOL127W_misfolding -> YOL127W_subunit  (cytoplasm)

20787. r_YOL127W_subunit_degradation
   184 H2O + 184 ATP + YOL127W_subunit -> 184 H+ + 184 phosphate + 5 L-glutamate + 4 L-methionine + 19 L-alanine + 3 L-glutamine + 184 ADP + 6 L-aspartate + 5 L-glycine + 7 L-arginine + 7 L-asparagine + 6 L-serine + L-histidine + 7 L-isoleucine + 6 L-proline + 10 L-threonine + 8 L-tyrosine + 11 L-leucine + 22 L-lysine + 2 L-phenylalanine + 14 L-valine  (cytoplasm)

20788. YOR039W folding into c (YOR039W_folding_c)
   YOR039W_peptide -> YOR039W_folding  (cytoplasm)

20789. YOR039W Misfolding (YOR039W_misfold_c)
   YOR039W_folding -> YOR039W_misfolding  (cytoplasm)

20790. YOR039W Misfolding (YOR039W_degradation_misfolding_c)
   YOR039W_misfolding -> YOR039W_subunit  (cytoplasm)

20791. r_YOR039W_subunit_degradation
   335 H2O + 335 ATP + YOR039W_subunit -> 335 H+ + 335 phosphate + 15 L-glutamate + 9 L-methionine + 7 L-alanine + 12 L-glutamine + 335 ADP + 24 L-aspartate + 16 L-glycine + 14 L-arginine + 5 L-asparagine + 19 L-serine + 6 L-cysteine + 7 L-histidine + 13 L-isoleucine + 11 L-proline + 11 L-threonine + 2 L-tryptophan + 14 L-tyrosine + 26 L-leucine + 19 L-lysine + 12 L-phenylalanine + 17 L-valine  (cytoplasm)

20792. YOR061W folding into c (YOR061W_folding_c)
   YOR061W_peptide -> YOR061W_folding  (cytoplasm)

20793. YOR061W Misfolding (YOR061W_misfold_c)
   YOR061W_folding -> YOR061W_misfolding  (cytoplasm)

20794. YOR061W Misfolding (YOR061W_degradation_misfolding_c)
   YOR061W_misfolding -> YOR061W_subunit  (cytoplasm)

20795. r_YOR061W_subunit_degradation
   440 H2O + 440 ATP + YOR061W_subunit -> 440 H+ + 440 phosphate + 20 L-glutamate + 9 L-methionine + 13 L-alanine + 11 L-glutamine + 440 ADP + 21 L-aspartate + 18 L-glycine + 15 L-arginine + 17 L-asparagine + 16 L-serine + 5 L-cysteine + 8 L-histidine + 23 L-isoleucine + 17 L-proline + 16 L-threonine + 5 L-tryptophan + 21 L-tyrosine + 34 L-leucine + 31 L-lysine + 14 L-phenylalanine + 26 L-valine  (cytoplasm)

20796. YOR063W folding into c (YOR063W_folding_c)
   YOR063W_peptide -> YOR063W_folding  (cytoplasm)

20797. YOR063W Misfolding (YOR063W_misfold_c)
   YOR063W_folding -> YOR063W_misfolding  (cytoplasm)

20798. YOR063W Misfolding (YOR063W_degradation_misfolding_c)
   YOR063W_misfolding -> YOR063W_subunit  (cytoplasm)

20799. r_YOR063W_subunit_degradation
   503 H2O + 503 ATP + YOR063W_subunit -> 503 H+ + 503 phosphate + 20 L-glutamate + 8 L-methionine + 33 L-alanine + 7 L-glutamine + 503 ADP + 16 L-aspartate + 31 L-glycine + 33 L-arginine + 8 L-asparagine + 21 L-serine + 2 L-cysteine + 17 L-histidine + 18 L-isoleucine + 14 L-proline + 27 L-threonine + 7 L-tryptophan + 12 L-tyrosine + 21 L-leucine + 43 L-lysine + 15 L-phenylalanine + 35 L-valine  (cytoplasm)

20800. YOR096W folding into c (YOR096W_folding_c)
   YOR096W_peptide -> YOR096W_folding  (cytoplasm)

20801. YOR096W Misfolding (YOR096W_misfold_c)
   YOR096W_folding -> YOR096W_misfolding  (cytoplasm)

20802. YOR096W Misfolding (YOR096W_degradation_misfolding_c)
   YOR096W_misfolding -> YOR096W_subunit  (cytoplasm)

20803. r_YOR096W_subunit_degradation
   247 H2O + 247 ATP + YOR096W_subunit -> 247 H+ + 247 phosphate + 15 L-glutamate + 2 L-methionine + 13 L-alanine + 14 L-glutamine + 247 ADP + 7 L-aspartate + 7 L-glycine + 13 L-arginine + 3 L-asparagine + 12 L-serine + 4 L-histidine + 12 L-isoleucine + 11 L-proline + 9 L-threonine + 3 L-tyrosine + 21 L-leucine + 19 L-lysine + 9 L-phenylalanine + 17 L-valine  (cytoplasm)

20804. YOR117W folding into c (YOR117W_folding_c)
   YOR117W_peptide -> YOR117W_folding  (cytoplasm)

20805. YOR117W Misfolding (YOR117W_misfold_c)
   YOR117W_folding -> YOR117W_misfolding  (cytoplasm)

20806. YOR117W Misfolding (YOR117W_degradation_misfolding_c)
   YOR117W_misfolding -> YOR117W_subunit  (cytoplasm)

20807. r_YOR117W_subunit_degradation
   564 H2O + 564 ATP + YOR117W_subunit -> 564 H+ + 564 phosphate + 36 L-glutamate + 14 L-methionine + 36 L-alanine + 20 L-glutamine + 564 ADP + 37 L-aspartate + 23 L-glycine + 24 L-arginine + 21 L-asparagine + 26 L-serine + L-cysteine + 3 L-histidine + 21 L-isoleucine + 16 L-proline + 24 L-threonine + L-tryptophan + 6 L-tyrosine + 48 L-leucine + 33 L-lysine + 13 L-phenylalanine + 32 L-valine  (cytoplasm)

20808. YOR157C folding into c (YOR157C_folding_c)
   YOR157C_peptide -> YOR157C_folding  (cytoplasm)

20809. YOR157C Misfolding (YOR157C_misfold_c)
   YOR157C_folding -> YOR157C_misfolding  (cytoplasm)

20810. YOR157C Misfolding (YOR157C_degradation_misfolding_c)
   YOR157C_misfolding -> YOR157C_subunit  (cytoplasm)

20811. r_YOR157C_subunit_degradation
   339 H2O + 339 ATP + YOR157C_subunit -> 339 H+ + 339 phosphate + 14 L-glutamate + 5 L-methionine + 26 L-alanine + 12 L-glutamine + 339 ADP + 13 L-aspartate + 21 L-glycine + 8 L-arginine + 13 L-asparagine + 21 L-serine + 4 L-cysteine + 9 L-histidine + 18 L-isoleucine + 7 L-proline + 18 L-threonine + 3 L-tryptophan + 9 L-tyrosine + 21 L-leucine + 15 L-lysine + 6 L-phenylalanine + 19 L-valine  (cytoplasm)

20812. YOR182C folding into c (YOR182C_folding_c)
   YOR182C_peptide -> YOR182C_folding  (cytoplasm)

20813. YOR182C Misfolding (YOR182C_misfold_c)
   YOR182C_folding -> YOR182C_misfolding  (cytoplasm)

20814. YOR182C Misfolding (YOR182C_degradation_misfolding_c)
   YOR182C_misfolding -> YOR182C_subunit  (cytoplasm)

20815. r_YOR182C_subunit_degradation
   81 H2O + 81 ATP + YOR182C_subunit -> 81 H+ + 81 phosphate + 2 L-glutamate + 3 L-methionine + 4 L-alanine + 2 L-glutamine + 81 ADP + 5 L-glycine + 7 L-arginine + 3 L-asparagine + 3 L-serine + L-histidine + 5 L-proline + 4 L-threonine + 2 L-tyrosine + 4 L-leucine + 11 L-lysine + L-phenylalanine + 7 L-valine  (cytoplasm)

20816. YOR234C folding into c (YOR234C_folding_c)
   YOR234C_peptide -> YOR234C_folding  (cytoplasm)

20817. YOR234C Misfolding (YOR234C_misfold_c)
   YOR234C_folding -> YOR234C_misfolding  (cytoplasm)

20818. YOR234C Misfolding (YOR234C_degradation_misfolding_c)
   YOR234C_misfolding -> YOR234C_subunit  (cytoplasm)

20819. r_YOR234C_subunit_degradation
   139 H2O + 139 ATP + YOR234C_subunit -> 139 H+ + 139 phosphate + 4 L-glutamate + 3 L-methionine + 8 L-alanine + 3 L-glutamine + 139 ADP + 8 L-glycine + 11 L-arginine + 7 L-asparagine + 9 L-serine + 3 L-histidine + 6 L-isoleucine + 4 L-proline + 5 L-threonine + L-tryptophan + 6 L-tyrosine + 6 L-leucine + 9 L-lysine + 4 L-phenylalanine + 11 L-valine  (cytoplasm)

20820. YOR259C folding into c (YOR259C_folding_c)
   YOR259C_peptide -> YOR259C_folding  (cytoplasm)

20821. YOR259C Misfolding (YOR259C_misfold_c)
   YOR259C_folding -> YOR259C_misfolding  (cytoplasm)

20822. YOR259C Misfolding (YOR259C_degradation_misfolding_c)
   YOR259C_misfolding -> YOR259C_subunit  (cytoplasm)

20823. r_YOR259C_subunit_degradation
   568 H2O + 568 ATP + YOR259C_subunit -> 568 H+ + 568 phosphate + 45 L-glutamate + 12 L-methionine + 28 L-alanine + 21 L-glutamine + 568 ADP + 29 L-aspartate + 32 L-glycine + 31 L-arginine + 15 L-asparagine + 17 L-serine + 2 L-cysteine + 9 L-histidine + 34 L-isoleucine + 22 L-proline + 25 L-threonine + 9 L-tyrosine + 38 L-leucine + 32 L-lysine + 16 L-phenylalanine + 21 L-valine  (cytoplasm)

20824. YOR261C folding into c (YOR261C_folding_c)
   YOR261C_peptide -> YOR261C_folding  (cytoplasm)

20825. YOR261C Misfolding (YOR261C_misfold_c)
   YOR261C_folding -> YOR261C_misfolding  (cytoplasm)

20826. YOR261C Misfolding (YOR261C_degradation_misfolding_c)
   YOR261C_misfolding -> YOR261C_subunit  (cytoplasm)

20827. r_YOR261C_subunit_degradation
   439 H2O + 439 ATP + YOR261C_subunit -> 439 H+ + 439 phosphate + 28 L-glutamate + 5 L-methionine + 16 L-alanine + 16 L-glutamine + 439 ADP + 27 L-aspartate + 14 L-glycine + 11 L-arginine + 26 L-asparagine + 20 L-serine + 3 L-cysteine + 8 L-histidine + 26 L-isoleucine + 10 L-proline + 17 L-threonine + 2 L-tryptophan + 7 L-tyrosine + 39 L-leucine + 34 L-lysine + 7 L-phenylalanine + 23 L-valine  (cytoplasm)

20828. YOR267C folding into c (YOR267C_folding_c)
   YOR267C_peptide -> YOR267C_folding  (cytoplasm)

20829. YOR267C Misfolding (YOR267C_misfold_c)
   YOR267C_folding -> YOR267C_misfolding  (cytoplasm)

20830. YOR267C Misfolding (YOR267C_degradation_misfolding_c)
   YOR267C_misfolding -> YOR267C_subunit  (cytoplasm)

20831. r_YOR267C_subunit_degradation
   986 H2O + 986 ATP + YOR267C_subunit -> 986 H+ + 986 phosphate + 36 L-glutamate + 16 L-methionine + 43 L-alanine + 45 L-glutamine + 986 ADP + 56 L-aspartate + 28 L-glycine + 31 L-arginine + 67 L-asparagine + 72 L-serine + 19 L-cysteine + 47 L-histidine + 36 L-isoleucine + 40 L-proline + 45 L-threonine + 3 L-tryptophan + 21 L-tyrosine + 42 L-leucine + 56 L-lysine + 20 L-phenylalanine + 37 L-valine  (cytoplasm)

20832. YOR293W folding into c (YOR293W_folding_c)
   YOR293W_peptide -> YOR293W_folding  (cytoplasm)

20833. YOR293W Misfolding (YOR293W_misfold_c)
   YOR293W_folding -> YOR293W_misfolding  (cytoplasm)

20834. YOR293W Misfolding (YOR293W_degradation_misfolding_c)
   YOR293W_misfolding -> YOR293W_subunit  (cytoplasm)

20835. r_YOR293W_subunit_degradation
   136 H2O + 136 ATP + YOR293W_subunit -> 136 H+ + 136 phosphate + 10 L-glutamate + 3 L-methionine + 3 L-alanine + 9 L-glutamine + 136 ADP + 3 L-aspartate + 4 L-glycine + 6 L-arginine + 5 L-asparagine + 3 L-serine + 3 L-histidine + 5 L-isoleucine + 5 L-proline + 7 L-threonine + L-tryptophan + 11 L-tyrosine + 9 L-leucine + 9 L-lysine + 3 L-phenylalanine + 7 L-valine  (cytoplasm)

20836. YOR312C folding into c (YOR312C_folding_c)
   YOR312C_peptide -> YOR312C_folding  (cytoplasm)

20837. YOR312C Misfolding (YOR312C_misfold_c)
   YOR312C_folding -> YOR312C_misfolding  (cytoplasm)

20838. YOR312C Misfolding (YOR312C_degradation_misfolding_c)
   YOR312C_misfolding -> YOR312C_subunit  (cytoplasm)

20839. r_YOR312C_subunit_degradation
   223 H2O + 223 ATP + YOR312C_subunit -> 223 H+ + 223 phosphate + 10 L-glutamate + 5 L-methionine + 12 L-alanine + 7 L-glutamine + 223 ADP + 5 L-aspartate + 4 L-glycine + 16 L-arginine + 5 L-asparagine + 12 L-serine + 7 L-histidine + 10 L-isoleucine + 7 L-proline + 9 L-threonine + 2 L-tryptophan + 9 L-tyrosine + 9 L-leucine + 19 L-lysine + 10 L-phenylalanine + 15 L-valine  (cytoplasm)

20840. YOR362C folding into c (YOR362C_folding_c)
   YOR362C_peptide -> YOR362C_folding  (cytoplasm)

20841. YOR362C Misfolding (YOR362C_misfold_c)
   YOR362C_folding -> YOR362C_misfolding  (cytoplasm)

20842. YOR362C Misfolding (YOR362C_degradation_misfolding_c)
   YOR362C_misfolding -> YOR362C_subunit  (cytoplasm)

20843. r_YOR362C_subunit_degradation
   374 H2O + 374 ATP + YOR362C_subunit -> 374 H+ + 374 phosphate + 22 L-glutamate + 4 L-methionine + 24 L-alanine + 10 L-glutamine + 374 ADP + 23 L-aspartate + 25 L-glycine + 9 L-arginine + 15 L-asparagine + 20 L-serine + 3 L-cysteine + 9 L-histidine + 16 L-isoleucine + 10 L-proline + 13 L-threonine + 2 L-tryptophan + 10 L-tyrosine + 21 L-leucine + 21 L-lysine + 10 L-phenylalanine + 22 L-valine  (cytoplasm)

20844. YOR369C folding into c (YOR369C_folding_c)
   YOR369C_peptide -> YOR369C_folding  (cytoplasm)

20845. YOR369C Misfolding (YOR369C_misfold_c)
   YOR369C_folding -> YOR369C_misfolding  (cytoplasm)

20846. YOR369C Misfolding (YOR369C_degradation_misfolding_c)
   YOR369C_misfolding -> YOR369C_subunit  (cytoplasm)

20847. r_YOR369C_subunit_degradation
   185 H2O + 185 ATP + YOR369C_subunit -> 185 H+ + 185 phosphate + 18 L-glutamate + 4 L-methionine + 14 L-alanine + 5 L-glutamine + 185 ADP + 7 L-aspartate + 10 L-glycine + 6 L-arginine + 5 L-asparagine + 7 L-serine + 2 L-histidine + 6 L-isoleucine + 2 L-proline + 8 L-threonine + 2 L-tryptophan + 15 L-leucine + 9 L-lysine + L-phenylalanine + 23 L-valine  (cytoplasm)

20848. YPL012W folding into c (YPL012W_folding_c)
   YPL012W_peptide -> YPL012W_folding  (cytoplasm)

20849. YPL012W Misfolding (YPL012W_misfold_c)
   YPL012W_folding -> YPL012W_misfolding  (cytoplasm)

20850. YPL012W Misfolding (YPL012W_degradation_misfolding_c)
   YPL012W_misfolding -> YPL012W_subunit  (cytoplasm)

20851. r_YPL012W_subunit_degradation
   1596 H2O + 1596 ATP + YPL012W_subunit -> 1596 H+ + 1596 phosphate + 84 L-glutamate + 25 L-methionine + 87 L-alanine + 43 L-glutamine + 1596 ADP + 70 L-aspartate + 47 L-glycine + 55 L-arginine + 67 L-asparagine + 117 L-serine + 15 L-cysteine + 19 L-histidine + 88 L-isoleucine + 46 L-proline + 69 L-threonine + 7 L-tryptophan + 31 L-tyrosine + 134 L-leucine + 95 L-lysine + 52 L-phenylalanine + 78 L-valine  (cytoplasm)

20852. YPL079W folding into c (YPL079W_folding_c)
   YPL079W_peptide -> YPL079W_folding  (cytoplasm)

20853. YPL079W Misfolding (YPL079W_misfold_c)
   YPL079W_folding -> YPL079W_misfolding  (cytoplasm)

20854. YPL079W Misfolding (YPL079W_degradation_misfolding_c)
   YPL079W_misfolding -> YPL079W_subunit  (cytoplasm)

20855. r_YPL079W_subunit_degradation
   208 H2O + 208 ATP + YPL079W_subunit -> 208 H+ + 208 phosphate + 8 L-glutamate + 6 L-methionine + 11 L-alanine + 9 L-glutamine + 208 ADP + 3 L-aspartate + 12 L-glycine + 14 L-arginine + 7 L-asparagine + 9 L-serine + L-cysteine + 6 L-histidine + 9 L-isoleucine + 6 L-proline + 7 L-threonine + 8 L-tyrosine + 7 L-leucine + 17 L-lysine + 5 L-phenylalanine + 16 L-valine  (cytoplasm)

20856. YPL081W folding into c (YPL081W_folding_c)
   YPL081W_peptide -> YPL081W_folding  (cytoplasm)

20857. YPL081W Misfolding (YPL081W_misfold_c)
   YPL081W_folding -> YPL081W_misfolding  (cytoplasm)

20858. YPL081W Misfolding (YPL081W_degradation_misfolding_c)
   YPL081W_misfolding -> YPL081W_subunit  (cytoplasm)

20859. r_YPL081W_subunit_degradation
   256 H2O + 256 ATP + YPL081W_subunit -> 256 H+ + 256 phosphate + 16 L-glutamate + 3 L-methionine + 21 L-alanine + 5 L-glutamine + 256 ADP + 12 L-aspartate + 10 L-glycine + 23 L-arginine + 4 L-asparagine + 12 L-serine + 4 L-histidine + 9 L-isoleucine + 9 L-proline + 7 L-threonine + 6 L-tyrosine + 20 L-leucine + 18 L-lysine + 7 L-phenylalanine + 12 L-valine  (cytoplasm)

20860. YPL090C folding into c (YPL090C_folding_c)
   YPL090C_peptide -> YPL090C_folding  (cytoplasm)

20861. YPL090C Misfolding (YPL090C_misfold_c)
   YPL090C_folding -> YPL090C_misfolding  (cytoplasm)

20862. YPL090C Misfolding (YPL090C_degradation_misfolding_c)
   YPL090C_misfolding -> YPL090C_subunit  (cytoplasm)

20863. r_YPL090C_subunit_degradation
   306 H2O + 306 ATP + YPL090C_subunit -> 306 H+ + 306 phosphate + 17 L-glutamate + 3 L-methionine + 18 L-alanine + 12 L-glutamine + 306 ADP + 12 L-aspartate + 17 L-glycine + 28 L-arginine + 7 L-asparagine + 9 L-serine + L-cysteine + 2 L-histidine + 12 L-isoleucine + 9 L-proline + 10 L-threonine + 5 L-tyrosine + 20 L-leucine + 28 L-lysine + 9 L-phenylalanine + 18 L-valine  (cytoplasm)

20864. YPL131W folding into c (YPL131W_folding_c)
   YPL131W_peptide -> YPL131W_folding  (cytoplasm)

20865. YPL131W Misfolding (YPL131W_misfold_c)
   YPL131W_folding -> YPL131W_misfolding  (cytoplasm)

20866. YPL131W Misfolding (YPL131W_degradation_misfolding_c)
   YPL131W_misfolding -> YPL131W_subunit  (cytoplasm)

20867. r_YPL131W_subunit_degradation
   386 H2O + 386 ATP + YPL131W_subunit -> 386 H+ + 386 phosphate + 27 L-glutamate + 3 L-methionine + 32 L-alanine + 12 L-glutamine + 386 ADP + 19 L-aspartate + 20 L-glycine + 22 L-arginine + 4 L-asparagine + 16 L-serine + L-cysteine + 6 L-histidine + 14 L-isoleucine + 10 L-proline + 21 L-threonine + 2 L-tryptophan + 17 L-tyrosine + 23 L-leucine + 22 L-lysine + 14 L-phenylalanine + 13 L-valine  (cytoplasm)

20868. YPL143W folding into c (YPL143W_folding_c)
   YPL143W_peptide -> YPL143W_folding  (cytoplasm)

20869. YPL143W Misfolding (YPL143W_misfold_c)
   YPL143W_folding -> YPL143W_misfolding  (cytoplasm)

20870. YPL143W Misfolding (YPL143W_degradation_misfolding_c)
   YPL143W_misfolding -> YPL143W_subunit  (cytoplasm)

20871. r_YPL143W_subunit_degradation
   139 H2O + 139 ATP + YPL143W_subunit -> 139 H+ + 139 phosphate + 3 L-glutamate + 3 L-methionine + 8 L-alanine + 3 L-glutamine + 139 ADP + L-aspartate + 8 L-glycine + 11 L-arginine + 7 L-asparagine + 9 L-serine + 3 L-histidine + 6 L-isoleucine + 4 L-proline + 5 L-threonine + L-tryptophan + 6 L-tyrosine + 6 L-leucine + 9 L-lysine + 4 L-phenylalanine + 11 L-valine  (cytoplasm)

20872. YPL169C folding into c (YPL169C_folding_c)
   YPL169C_peptide -> YPL169C_folding  (cytoplasm)

20873. YPL169C Misfolding (YPL169C_misfold_c)
   YPL169C_folding -> YPL169C_misfolding  (cytoplasm)

20874. YPL169C Misfolding (YPL169C_degradation_misfolding_c)
   YPL169C_misfolding -> YPL169C_subunit  (cytoplasm)

20875. r_YPL169C_subunit_degradation
   778 H2O + 778 ATP + YPL169C_subunit -> 778 H+ + 778 phosphate + 28 L-glutamate + 22 L-methionine + 35 L-alanine + 42 L-glutamine + 778 ADP + 21 L-aspartate + 26 L-glycine + 22 L-arginine + 53 L-asparagine + 59 L-serine + L-cysteine + 8 L-histidine + 34 L-isoleucine + 33 L-proline + 35 L-threonine + 7 L-tryptophan + 16 L-tyrosine + 58 L-leucine + 36 L-lysine + 28 L-phenylalanine + 36 L-valine  (cytoplasm)

20876. YPL198W folding into c (YPL198W_folding_c)
   YPL198W_peptide -> YPL198W_folding  (cytoplasm)

20877. YPL198W Misfolding (YPL198W_misfold_c)
   YPL198W_folding -> YPL198W_misfolding  (cytoplasm)

20878. YPL198W Misfolding (YPL198W_degradation_misfolding_c)
   YPL198W_misfolding -> YPL198W_subunit  (cytoplasm)

20879. r_YPL198W_subunit_degradation
   317 H2O + 317 ATP + YPL198W_subunit -> 317 H+ + 317 phosphate + 16 L-glutamate + 3 L-methionine + 23 L-alanine + 12 L-glutamine + 317 ADP + 4 L-aspartate + 15 L-glycine + 15 L-arginine + 14 L-asparagine + 11 L-serine + 4 L-histidine + 22 L-isoleucine + 11 L-proline + 11 L-threonine + 2 L-tryptophan + 10 L-tyrosine + 20 L-leucine + 29 L-lysine + 10 L-phenylalanine + 13 L-valine  (cytoplasm)

20880. YPL211W folding into c (YPL211W_folding_c)
   YPL211W_peptide -> YPL211W_folding  (cytoplasm)

20881. YPL211W Misfolding (YPL211W_misfold_c)
   YPL211W_folding -> YPL211W_misfolding  (cytoplasm)

20882. YPL211W Misfolding (YPL211W_degradation_misfolding_c)
   YPL211W_misfolding -> YPL211W_subunit  (cytoplasm)

20883. r_YPL211W_subunit_degradation
   235 H2O + 235 ATP + YPL211W_subunit -> 235 H+ + 235 phosphate + 10 L-glutamate + 7 L-methionine + 12 L-alanine + 4 L-glutamine + 235 ADP + 9 L-aspartate + 13 L-glycine + 9 L-arginine + 7 L-asparagine + 9 L-serine + L-cysteine + 7 L-histidine + 10 L-isoleucine + 8 L-proline + 11 L-threonine + L-tryptophan + 6 L-tyrosine + 17 L-leucine + 15 L-lysine + 10 L-phenylalanine + 16 L-valine  (cytoplasm)

20884. YPL217C folding into c (YPL217C_folding_c)
   YPL217C_peptide -> YPL217C_folding  (cytoplasm)

20885. YPL217C Misfolding (YPL217C_misfold_c)
   YPL217C_folding -> YPL217C_misfolding  (cytoplasm)

20886. YPL217C Misfolding (YPL217C_degradation_misfolding_c)
   YPL217C_misfolding -> YPL217C_subunit  (cytoplasm)

20887. r_YPL217C_subunit_degradation
   1537 H2O + 1537 ATP + YPL217C_subunit -> 1537 H+ + 1537 phosphate + 118 L-glutamate + 34 L-methionine + 69 L-alanine + 41 L-glutamine + 1537 ADP + 88 L-aspartate + 75 L-glycine + 75 L-arginine + 51 L-asparagine + 62 L-serine + 6 L-cysteine + 23 L-histidine + 63 L-isoleucine + 54 L-proline + 66 L-threonine + 11 L-tryptophan + 29 L-tyrosine + 82 L-leucine + 123 L-lysine + 53 L-phenylalanine + 61 L-valine  (cytoplasm)

20888. YPL220W folding into c (YPL220W_folding_c)
   YPL220W_peptide -> YPL220W_folding  (cytoplasm)

20889. YPL220W Misfolding (YPL220W_misfold_c)
   YPL220W_folding -> YPL220W_misfolding  (cytoplasm)

20890. YPL220W Misfolding (YPL220W_degradation_misfolding_c)
   YPL220W_misfolding -> YPL220W_subunit  (cytoplasm)

20891. r_YPL220W_subunit_degradation
   282 H2O + 282 ATP + YPL220W_subunit -> 282 H+ + 282 phosphate + 9 L-glutamate + 7 L-methionine + 9 L-alanine + 8 L-glutamine + 282 ADP + 12 L-aspartate + 10 L-glycine + 9 L-arginine + 14 L-asparagine + 19 L-serine + 4 L-cysteine + 2 L-histidine + 8 L-isoleucine + 9 L-proline + 6 L-threonine + L-tryptophan + 5 L-tyrosine + 25 L-leucine + 28 L-lysine + 10 L-phenylalanine + 23 L-valine  (cytoplasm)

20892. YPL249C_A folding into c (YPL249C_A_folding_c)
   YPL249C_A_peptide -> YPL249C_A_folding  (cytoplasm)

20893. YPL249C_A Misfolding (YPL249C_A_misfold_c)
   YPL249C_A_folding -> YPL249C_A_misfolding  (cytoplasm)

20894. YPL249C_A Misfolding (YPL249C_A_degradation_misfolding_c)
   YPL249C_A_misfolding -> YPL249C_A_subunit  (cytoplasm)